AGORA2 Klebsiella pneumoniae UHKPC05: Vitamin B6 metabolism
Organism: Klebsiella pneumoniae UHKPC05
15 reactions and 26 genes.
Reactions are grouped by the subsystem they have in other AGORA2 strains.

reaction | equation | compartment | EC | gene rule | PMID
Erythrose 4-phosphate dehydrogenase | D-Erythrose 4-phosphate + H2O + NAD+ <-> 4-Phospho-D-erythronate + 2 H+ + NADH | cytoplasm | 1.2.1.72 | 1284790.3.5205.peg or 1284790.3.5206.peg | -
Erythronate 4-phosphate (4per) dehydrogenase | 4-Phospho-D-erythronate + NAD+ <-> H+ + NADH + 2-Oxo-3-hydroxy-4-phosphobutanoate | cytoplasm | 1.1.1.290 | 1284790.3.1011_3.peg or 1284790.3.2212_4.peg or 1284790.3.2213_4.peg or 1284790.3.3907_4.peg or 1284790.3.4363_4.peg | -
O-Phospho-4-hydroxy-L-threonine:2-oxoglutarate aminotransferase | L-glutamate + 2-Oxo-3-hydroxy-4-phosphobutanoate <-> 2-Oxoglutarate + O-Phospho-4-hydroxy-L-threonine | cytoplasm | 2.6.1.52 | 1284790.3.1561.peg | -
4-Hydroxy-L-threonine synthase | H2O + O-Phospho-4-hydroxy-L-threonine -> 4-Hydroxy-L-threonine + phosphate | cytoplasm | 4.2.3.1 | Y968_RS11660 or WP_002887863.1 | -
NAD-dependent threonine 4-phosphate dehydrogenase | NAD+ + O-Phospho-4-hydroxy-L-threonine <-> 2-Amino-3-oxo-4-phosphonooxybutyrate + H+ + NADH | cytoplasm | 1.1.1.262 | 1284790.3.206_6.peg or 1284790.3.4983_7.peg | -
4-hydroxythreonine-4-phosphate dehydrogenase | 2-Amino-3-oxo-4-phosphonooxybutyrate + H+ -> 3-Amino-2-oxopropyl phosphate + CO2 | cytoplasm | 1.1.1.262 | WP_004151623.1 or Y968_RS11885 or Y968_RS20405 | -
pyridoxine 5-phosphate synthase | 3-Amino-2-oxopropyl phosphate + 1-deoxy-D-xylulose 5-phosphate -> 2 H2O + H+ + Pyridoxine 5-phosphate + phosphate | cytoplasm | 2.6.99.2 | 1284790.3.2077.peg | -
Pyridoxine 5-Phosphate Oxidase | O2 + Pyridoxine 5-phosphate -> Hydrogen peroxide + Pyridoxal 5-phosphate | cytoplasm | 1.4.3.5 | 1284790.3.1269.peg | -
Pyridoxal 5-Phosphate Phosphatase | H2O + Pyridoxal 5-phosphate -> phosphate + Pyridoxal | cytoplasm | 3.1.3.74 | 1284790.3.2765_16.peg | -
Pyridoxal Kinase | ATP + Pyridoxal -> ADP + H+ + Pyridoxal 5-phosphate | cytoplasm | 2.7.1.35 | 1284790.3.1267_11.peg or 1284790.3.5252_11.peg | -
pyridoxine 5-phosphate oxidase (anaerboic | NAD+ + Pyridoxine 5-phosphate -> H+ + NADH + Pyridoxal 5-phosphate | cytoplasm | 1.4.3.5 | - | -
4-(phosphonooxy)threonine:NAD oxidoreductase | NAD+ + O-Phospho-4-hydroxy-L-threonine <-> 3-Amino-2-oxopropyl phosphate + CO2 + NADH | cytoplasm | - | Y968_RS11885 or Y968_RS20405 or WP_004151623.1 | -
Pyridoxamine Kinase | ATP + Pyridoxamine -> ADP + H+ + Pyridoxamine 5-phosphate | cytoplasm | 2.7.1.35 | Y968_RS22090 or WP_002907739.1 or Y968_RS07380 or WP_002887853.1 or Y968_RS11655 | -
Pyridoxamine 5-Phosphate Oxidase | H2O + O2 + Pyridoxamine 5-phosphate -> Hydrogen peroxide + Ammonium + Pyridoxal 5-phosphate | cytoplasm | 1.4.3.5 | Y968_RS22100 | -
Pyridoxine Kinase | ATP + Pyridoxine -> ADP + H+ + Pyridoxine 5-phosphate | cytoplasm | 2.7.1.35 | Y968_RS07380 or WP_002907739.1 or Y968_RS22090 or Y968_RS11655 or WP_002887853.1 | -

Genes: Y968_RS11660, WP_002887863.1, WP_004151623.1, Y968_RS11885, Y968_RS20405, 1284790.3.5205.peg, 1284790.3.5206.peg, 1284790.3.1561.peg, 1284790.3.1269.peg, 1284790.3.2077.peg, 1284790.3.1011_3.peg, 1284790.3.2212_4.peg, 1284790.3.2213_4.peg, 1284790.3.3907_4.peg, 1284790.3.4363_4.peg, 1284790.3.206_6.peg, 1284790.3.4983_7.peg, Y968_RS22100, Y968_RS22090, WP_002907739.1, Y968_RS07380, WP_002887853.1, Y968_RS11655, 1284790.3.1267_11.peg, 1284790.3.5252_11.peg, 1284790.3.2765_16.peg